AGORA2 Enterococcus faecium UAA1023: Alanine and aspartate metabolism
Organism: Enterococcus faecium UAA1023
6 reactions and 8 genes.

1. Alanine Racemase (ALAR), EC 5.1.1.1
   L-alanine <=> D-alanine  (cytosol)
   Genes: 1158549.3.220.peg

2. D-alanine--D-alanine ligase (EC 6.3.2.4) (ALAALA)
   2 D-alanine + ATP => ADP + D-Alanyl-D-alanine + H+ + phosphate  (cytosol)

3. Argininosuccinate Lyase (ARGSL), EC 4.3.2.1
   N(omega)-(L-Arginino)succinate <=> L-arginine + Fumarate  (cytosol)
   Genes: 1158549.3.2481_25.peg

4. Asparagine Synthase (Glutamine-Hydrolysing) (ASNS1), EC 6.3.5.4
   L-aspartate + ATP + L-glutamine + H2O => AMP + L-asparagine + L-glutamate + H+ + Diphosphate  (cytosol)
   Genes: 1158549.3.1966_11.peg

5. L-Asparagine Amidohydrolase / Cyanoamino Acid Metabolism / Nitrogen Metabolism Ec:3.5.1.1 Ec:3.5.1.38 (r0127)
   L-asparagine + H2O => L-aspartate + Ammonium  (cytosol)
   Genes: 1158549.3.1090_15.peg

6. Aspartate Transaminase (ASPTA), EC 2.6.1.1
   2-Oxoglutarate + L-aspartate <=> L-glutamate + Oxaloacetate  (cytosol)
   Genes: 1158549.3.1467.peg or 1158549.3.1671.peg or 1158549.3.1820.peg or 1158549.3.2674.peg

Genes: 1158549.3.220.peg, 1158549.3.2481_25.peg, 1158549.3.1966_11.peg, 1158549.3.1467.peg, 1158549.3.1671.peg, 1158549.3.1820.peg, 1158549.3.2674.peg, 1158549.3.1090_15.peg